Model Exported from COBRA Toolbox (emilpaulitz/PCM): Reactions with no subsystem
Organism: an organism or community that the file does not name
102 reactions and 214 genes.

- Nicotinamide adenine dinucleotide + 2 Glutathione <-> Nicotinamide adenine dinucleotide - reduced + H+, proton + Glutathione disulfide in the chloroplast. glutathione:NAD+ oxidoreductase (EC 1.8.1.7), encoded by LOC120007672.
- Guanosine diphosphate + Phosphoenolpyruvate + H+, proton -> Pyruvate + Guanosine triphosphate in the chloroplast. GTP:pyruvate 2-O-phosphotransferase (EC 2.7.1.40), encoded by (At1g32440 and At3g22960) or (At3g22960 and (lcl_NC_052239.1_prot_XP_038709068.1_103 or lcl_NC_052239.1_prot_XP_038709069.1_101 or lcl_NC_052249.1_prot_XP_038684539.1_1817)).
- Pyruvate + H+, proton + Enzyme N6-(lipoyl)lysine -> CO2, carbon dioxide + (R)-N6-(S8-acetyldihydrolipoyl)-L-lysine residue in the chloroplast. pyruvate:[dihydrolipoyllysine-residue acetyltransferase]-lipoyllysine 2-oxidoreductase (decarboxylating, acceptor-acetylating) (EC 1.2.4.1), encoded by LOC119983836 or LOC120000092 or LOC120004521 or LOC120013872 or LOC120015063 or lcl_NC_052239.1_prot_XP_038709815.1_743 or lcl_NC_052244.1_prot_XP_038721761.1_2025 or lcl_NC_052245.1_prot_XP_038723198.1_724 or lcl_NC_052248.1_prot_XP_038681327.1_1462 or lcl_NC_052249.1_prot_XP_038683493.1_1145.
- Nicotinamide adenine dinucleotide phosphate + Formate <-> Nicotinamide adenine dinucleotide phosphate - reduced + CO2, carbon dioxide in the chloroplast. formate:NADP+ oxidoreductase (EC 1.17.1.10), encoded by lcl_NC_052239.1_prot_XP_038708961.1_63 or lcl_NC_052239.1_prot_XP_038708962.1_64 or lcl_NC_052249.1_prot_XP_038684117.1_1849 or lcl_NC_052249.1_prot_XP_038684118.1_1850. Evidence and GPR from Uniprot or BRENDA
- ThPP, Thiamine pyrophosphate + 2-Acetolactate <-> Pyruvate + 2-(alpha-Hydroxyethyl)thiamine diphosphate in the chloroplast. 2-Acetolactate pyruvate-lyase (carboxylating) (EC 2.2.1.6), encoded by LOC119993038 or LOC120009244 or LOC120010740 or lcl_NC_052242.1_prot_XP_038715670.1_1588 or lcl_NC_052243.1_prot_XP_038717492.1_945.
- H+, proton + 2-Oxobutanoate + 2-(alpha-Hydroxyethyl)thiamine diphosphate <-> ThPP, Thiamine pyrophosphate + (S)-2-Aceto-2-hydroxybutanoate in the chloroplast. (S)-2-Aceto-2-hydroxybutanoate pyruvate-lyase (carboxylating) (EC 2.2.1.6), encoded by LOC119993038 or LOC120009244 or LOC120010740 or lcl_NC_052242.1_prot_XP_038715670.1_1588 or lcl_NC_052243.1_prot_XP_038717492.1_945.
- Phosphoenolpyruvate + H+, proton + CDP -> Pyruvate + Cytidine triphosphate in the chloroplast. CTP:pyruvate 2-O-phosphotransferase (EC 2.7.1.40), encoded by (At1g32440 and At3g22960) or (At3g22960 and (lcl_NC_052239.1_prot_XP_038709068.1_103 or lcl_NC_052239.1_prot_XP_038709069.1_101 or lcl_NC_052249.1_prot_XP_038684539.1_1817)).
- Cytidine triphosphate + H+, proton + D-Fructose 6-phosphate -> CDP + Fructose 1,6-bisphosphate in the chloroplast. CTP:D-fructose-6-phosphate 1-phosphotransferase (EC 2.7.1.11), encoded by LOC119985792 or LOC119995366 or LOC119996636 or LOC120012760.
- Uridine diphosphate + Phosphoenolpyruvate + H+, proton -> Pyruvate + Uridine triphosphate in the chloroplast. UTP:pyruvate 2-O-phosphotransferase (EC 2.7.1.40), encoded by (At1g32440 and At3g22960) or (At3g22960 and (lcl_NC_052239.1_prot_XP_038709068.1_103 or lcl_NC_052239.1_prot_XP_038709069.1_101 or lcl_NC_052249.1_prot_XP_038684539.1_1817)).
- Uridine triphosphate + H+, proton + D-Fructose 6-phosphate -> Uridine diphosphate + Fructose 1,6-bisphosphate in the chloroplast. UTP:D-fructose-6-phosphate 1-phosphotransferase (EC 2.7.1.11), encoded by LOC119985792 or LOC119995366 or LOC119996636 or LOC120012760.
- Phosphoenolpyruvate + 2 H+, proton + IDP -> Pyruvate + ITP in the chloroplast. ITP:pyruvate 2-O-phosphotransferase (EC 2.7.1.40), encoded by (At1g32440 and At3g22960) or (At3g22960 and (lcl_NC_052239.1_prot_XP_038709068.1_103 or lcl_NC_052239.1_prot_XP_038709069.1_101 or lcl_NC_052249.1_prot_XP_038684539.1_1817)).
- ITP + D-Fructose 6-phosphate -> IDP + Fructose 1,6-bisphosphate in the chloroplast. ITP:D-fructose-6-phosphate 1-phosphotransferase (EC 2.7.1.11), encoded by LOC119985792 or LOC119995366 or LOC119996636 or LOC120012760.
- Phosphoenolpyruvate + H+, proton + dADP -> Pyruvate + dATP in the chloroplast. dATP:pyruvate 2-O-phosphotransferase (EC 2.7.1.40), encoded by (At1g32440 and At3g22960) or (At3g22960 and (lcl_NC_052239.1_prot_XP_038709068.1_103 or lcl_NC_052239.1_prot_XP_038709069.1_101 or lcl_NC_052249.1_prot_XP_038684539.1_1817)).
- H2O, water + 5,10-Methenyltetrahydrofolate <-> H+, proton + 10-Formyltetrahydrofolate in the chloroplast. 5,10-Methenyltetrahydrofolate 5-hydrolase (decyclizing) (EC 3.5.4.9), encoded by LOC120004432.
- 2 H+, proton + beta-D-glucose 6-phosphate <-> D-Fructose 6-phosphate in the chloroplast. beta-D-Glucose 6-phosphate ketol-isomerase (EC 5.3.1.9), encoded by LOC120000782 or LOC120011417 or lcl_NC_052237.1_prot_XP_038704839.1_1564 or lcl_NC_052237.1_prot_XP_038704840.1_1565 or lcl_NC_052243.1_prot_XP_038718452.1_1653.
- Ammonia + alpha-Ketoglutarate, 2-Oxoglutarate + 2 H+, proton + 2 Reduced ferredoxin -> H2O, water + Glutamate + 2 Oxidized ferredoxin in the chloroplast. L-glutamate:ferredoxin oxidoreductase (deaminating) (EC 1.4.7.1), encoded by LOC119984320 or LOC119992974 or LOC120003889 or lcl_NC_052234.1_prot_XP_038695759.1_1014 or lcl_NC_052234.1_prot_XP_038695768.1_1015 or lcl_NC_052234.1_prot_XP_038695775.1_1016 or lcl_NC_052236.1_prot_XP_038701775.1_1066 or lcl_NC_052236.1_prot_XP_038701776.1_1067 or lcl_NC_052239.1_prot_XP_038708960.1_62 or lcl_NC_052239.1_prot_XP_038708961.1_63 or lcl_NC_052239.1_prot_XP_038708962.1_64 or lcl_NC_052249.1_prot_XP_038684116.1_1848 or lcl_NC_052249.1_prot_XP_038684117.1_1849 or lcl_NC_052249.1_prot_XP_038684118.1_1850.
- H2O, water + 2 Nicotinamide adenine dinucleotide + L-histidinol -> 2 Nicotinamide adenine dinucleotide - reduced + 2 H+, proton + L-Histidine in the chloroplast. L-histidinol:NAD+ oxidoreductase (EC 1.1.1.23), encoded by lcl_NC_052240.1_prot_XP_038711374.1_814 or lcl_NC_052240.1_prot_XP_038711375.1_815. Imported from aragem model, gpr from Uniprot
- Nicotinamide adenine dinucleotide phosphate - reduced + 2 S-Adenosylmethionine + tRNA containing 6-isopentenyladenosine + Sulfur donor <-> Nicotinamide adenine dinucleotide phosphate + Adenosylhomocysteine + L-Methionine + H+, proton + 5'-Deoxyadenosine + 2-Methylthio-N6-dimethylallyladenine in tRNA in the chloroplast. tRNA (N6-dimethylallyladenosine):sulfur-donor,S-adenosyl-L-methionine C2-methylthiotransferase (EC 2.8.4.3), encoded by LOC119997035.
- Nicotinamide adenine dinucleotide phosphate - reduced + S-Adenosylmethionine + tRNA containing 6-isopentenyladenosine + Sulfur donor <-> Nicotinamide adenine dinucleotide phosphate + L-Methionine + 5'-Deoxyadenosine + 2-Thio-N6-dimethylallyladenine in tRNA in the chloroplast. R10646 (EC 2.8.4.3), encoded by LOC119997035.
- H2O, water + L-Methionine + Thioredoxin disulfide <-> Thioredoxin + L-Methionine (S)-S-oxide in the chloroplast. L-methionine:thioredoxin-disulfide S-oxidoreductase (EC 1.8.4.11), encoded by LOC119986214 or LOC120003378.
- O-Acetyl-L-serine + Thiosulfate + Thioredoxin <-> Acetate + 2 H+, proton + Sulfite + Cysteine + Thioredoxin disulfide in the chloroplast. O3-acetyl-L-serine:thiosulfate 2-amino-2-carboxyethyltransferase (reducing, L-cysteine-forming); (EC 2.5.1.47), encoded by LOC119981288 or LOC119996290.
- S-Adenosylmethionine + 2-Thio-N6-dimethylallyladenine in tRNA <-> Adenosylhomocysteine + H+, proton + 2-Methylthio-N6-dimethylallyladenine in tRNA in the chloroplast. R10647 (EC 2.8.4.3), encoded by LOC119997035.
- Adenosine 5-triphosphate + 2 H+, proton + Bicarbonate -> Adenosine 5-diphosphate + Carboxyphosphate in the chloroplast. ATP:HCO3- phosphotransferase (EC 6.3.5.5), encoded by LOC120002997 or lcl_NC_052233.1_prot_XP_038723528.1_945 or lcl_NC_052233.1_prot_XP_038723533.1_946 or lcl_NC_052233.1_prot_XP_038723542.1_947.
- Adenosine 5-diphosphate + 3 H+, proton + D-Ribose 5-phosphate -> Orthophosphate + ADP-ribose in the chloroplast. ADP:D-ribose-5-phosphate adenylyltransferase (EC 2.7.7.35), encoded by unknown gene. Evidence and GPR from Uniprot or BRENDA
- H2O, water + Adenosine 5-diphosphate + 4 H+, proton -> Ammonia + IDP in the chloroplast. ADP aminohydrolase (EC 3.5.4.17, 3.5.4.7), encoded by Potri.006G102000 or Potri.016G119300. Evidence and GPR from Uniprot or BRENDA
- Ammonia + Carboxyphosphate -> Orthophosphate + 3 H+, proton + Carbamate in the chloroplast. R10949 (EC 6.3.5.5), encoded by LOC120002997 or lcl_NC_052233.1_prot_XP_038723528.1_945 or lcl_NC_052233.1_prot_XP_038723533.1_946 or lcl_NC_052233.1_prot_XP_038723542.1_947.
- S-Adenosylmethionine + Tetrahydropteroyltri-L-glutamate <-> Adenosylhomocysteine + H+, proton + 5-Methyltetrahydropteroyltri-L-glutamate in the chloroplast. adomet-dependent methyltransferase (EC 2.1.1.-), no gene assigned. see doi.org/10.1074/jbc.M313250200
- Nicotinamide adenine dinucleotide + Dihydrolipoamide <-> Nicotinamide adenine dinucleotide - reduced + H+, proton + Lipoamide in the chloroplast. Dihydrolipoamide:NAD+ oxidoreductase (EC 1.8.1.4), encoded by (lcl_NC_052244.1_prot_XP_038721373.1_2807 or lcl_NC_052245.1_prot_XP_038722680.1_2044) and lcl_NC_052251.1_prot_XP_038688157.1_94 and (lcl_NC_052235.1_prot_XP_038700141.1_462 or lcl_NC_052254.1_prot_XP_038696680.1_1614) and (lcl_NC_052240.1_prot_XP_038711141.1_311 or lcl_NC_052252.1_prot_XP_038688451.1_2219).
- Phosphoenolpyruvate + 2 H+, proton + dGDP -> Pyruvate + dGTP in the chloroplast. dGTP:pyruvate 2-O-phosphotransferase (EC 2.7.1.40), encoded by (At1g32440 and At3g22960) or (At3g22960 and (lcl_NC_052239.1_prot_XP_038709068.1_103 or lcl_NC_052239.1_prot_XP_038709069.1_101 or lcl_NC_052249.1_prot_XP_038684539.1_1817)).
- H2O, water + O-Phospho-D-serine <-> Orthophosphate + 2 H+, proton + D-Serine in the chloroplast. D-O-Phosphoserine phosphohydrolase (EC 3.1.3.3), encoded by LOC120015369 or lcl_NC_052238.1_prot_XP_038707580.1_2188.
- Adenosine 5-triphosphate + H+, proton + Adenylyl selenate -> Adenosine 5-diphosphate + 3'-Phosphoadenylyl selenate in the chloroplast. ATP:adenylylsulfate 3'-phosphotransferase (EC 2.7.1.25), encoded by LOC119984732 or LOC120014864. Imported from aragem model, gpr from Uniprot
- Nicotinamide adenine dinucleotide phosphate - reduced + 3'-Phosphoadenylyl selenate -> Nicotinamide adenine dinucleotide phosphate + H+, proton + Selenite + Adenosine 3',5'-bisphosphate in the chloroplast. rxn11637, encoded by unknown gene. Evidence and GPR from Uniprot or BRENDA
- H2O, water + Formyl-L-methionyl peptide <-> Formate + H+, proton + Methionyl peptide in the chloroplast. Formyl-L-methionyl peptide amidohydrolase (EC 3.5.1.88), encoded by LOC120010629.
- Adenosine 5-triphosphate + H+, proton + 5-Fluorouridine -> Adenosine 5-diphosphate + 5-Fluorouridine monophosphate in the chloroplast. ATP:5-fluorouridine 5'-phosphotransferase (EC 2.7.1.48), encoded by lcl_NC_052243.1_prot_XP_038718214.1_1302 or lcl_NC_052243.1_prot_XP_038718215.1_1303. Imported from aragem model, gpr from Uniprot
- Adenosine 5-triphosphate + H+, proton + D-Fructose -> Adenosine 5-diphosphate + D-Fructose 6-phosphate in the chloroplast. ATP:D-fructose 6-phosphotransferase (EC 2.7.1.1, 2.7.1.4), encoded by LOC119995203. Imported from aragem model, gpr from Uniprot
- Nicotinamide adenine dinucleotide + [Protein]-N6-[(R)-dihydrolipoyl]-L-lysine <-> Nicotinamide adenine dinucleotide - reduced + H+, proton + Protein N6-(lipoyl)lysine in the chloroplast. protein N6-(dihydrolipoyl)lysine:NAD+ oxidoreductase (EC 1.8.1.4), encoded by (lcl_NC_052244.1_prot_XP_038721373.1_2807 or lcl_NC_052245.1_prot_XP_038722680.1_2044) and lcl_NC_052251.1_prot_XP_038688157.1_94 and (lcl_NC_052235.1_prot_XP_038700141.1_462 or lcl_NC_052254.1_prot_XP_038696680.1_1614) and (lcl_NC_052240.1_prot_XP_038711141.1_311 or lcl_NC_052252.1_prot_XP_038688451.1_2219).
- O2, oxygen + 2 H+, proton + 2 Reduced ferredoxin + Pheophorbide a -> H2O, water + 2 Oxidized ferredoxin + Epoxypheophorbide a in the chloroplast. R11227 (EC 1.14.15.17), encoded by LOC119991014. Imported from aragem model, gpr from Uniprot
- H2O, water + Nicotinamide adenine dinucleotide + 2-Propynal -> Nicotinamide adenine dinucleotide - reduced + H+, proton + Propynoate in the chloroplast. 2-propyn-1-al:NAD+ oxidoreductase (EC 1.2.1.3), encoded by LOC120001825. Imported from aragem model, gpr from Uniprot
- 2 H+, proton + 2 Reduced ferredoxin + Thioredoxin disulfide -> 2 Oxidized ferredoxin + Thioredoxin in the chloroplast. ferredoxin:thioredoxin disulfide oxidoreductase (EC 1.8.7.2), encoded by LOC120000461 or LOC120008884 or lcl_NC_052242.1_prot_XP_038715184.1_678.
- 3 Nicotinamide adenine dinucleotide phosphate - reduced + 3 O2, oxygen + 2 H+, proton + Magnesium protoporphyrin monomethyl ester -> 5 H2O, water + 3 Nicotinamide adenine dinucleotide phosphate + Divinylprotochlorophyllide in the chloroplast. magnesium-protoporphyrin-IX 13-monomethyl ester,NADPH:oxygen oxidoreductase (hydroxylating) (EC 1.14.13.81), encoded by LOC119998506 or LOC120013452 or lcl_NC_052236.1_prot_XP_038701786.1_1016 or lcl_NC_052244.1_prot_XP_038721186.1_756. Imported from aragem model, gpr from Uniprot
- 2 Glutathione + 5(S)-HPETE <-> H2O, water + Glutathione disulfide + 5(S)-HETE in the chloroplast. glutathione: 5-HPETE oxidoreductase (EC 1.11.1.12), encoded by LOC119997232.
- 2 Glutathione + 15(S)-HPETE <-> H2O, water + Glutathione disulfide + (15S)-15-Hydroxy-5,8,11-cis-13-trans-eicosatetraenoate in the chloroplast. glutathione: 15-HPETE oxidoreductase (EC 1.11.1.12), encoded by LOC119997232.
- H2O, water + Sucrose -> alpha-D-Glucose + beta-D-Fructose in the chloroplast. sucrose alpha-glucohydrolase (EC 3.2.1.20, 3.2.1.26, 3.2.1.48), encoded by LOC119981229 or LOC120013144 or LOC120014872. Imported from aragem model, gpr from Uniprot
- H2O, water + Nicotinamide adenine dinucleotide - reduced -> Adenosine 5-monophosphate + NMNH in the chloroplast. NADH phosphohydrolase (EC 3.6.1.22), encoded by LOC119993209 or LOC119996629. Imported from aragem model, gpr from Uniprot
- Adenosine 5-monophosphate + 2 H+, proton + Sulfite + Thioredoxin disulfide -> Adenosine 5-phosphosulfate + Thioredoxin in the chloroplast. AMP,sulfite:thioredoxin-disulfide oxidoreductase (adenosine-5'-phosphosulfate-forming) (EC 1.8.4.10), encoded by lcl_NC_052252.1_prot_XP_038691218.1_2213 or lcl_NC_052252.1_prot_XP_038691219.1_2214 or lcl_NC_052252.1_prot_XP_038691771.1_1355. Evidence and GPR from Uniprot or BRENDA
- H2O, water + 2-Carboxy-D-arabinitol 1-phosphate <-> Orthophosphate + 2 H+, proton + 2-Carboxy-D-arabinitol in the chloroplast. 2-Carboxy-D-arabinitol-1-phosphate 1-phosphohydrolase (EC 3.1.3.63), encoded by LOC120016475.
- Nicotinamide adenine dinucleotide phosphate - reduced + H+, proton + 5-FU <-> Nicotinamide adenine dinucleotide phosphate + 5,6-Dihydro-5-fluorouracil in the chloroplast. 5,6-dihydro-5-fluorouracil:NADP+ 5-oxidoreductase (EC 1.3.1.2), encoded by LOC119987056.
- Nicotinamide adenine dinucleotide phosphate + 4-Hydroxy-2,5-dimethylfuran-3(2H)-one <-> Nicotinamide adenine dinucleotide phosphate - reduced + H+, proton + 4-Hydroxy-5-methyl-2-methylenefuran-3(2H)-one in the chloroplast. 4-hydroxy-2,5-dimethylfuran-3(2H)-one:NADP+ oxidoreductase (EC 1.3.1.105), encoded by lcl_NC_052237.1_prot_XP_038703550.1_1241.
- H2O, water + O2, oxygen + H+, proton + Phenethylamine -> Ammonia + Hydrogen peroxide + Phenylacetaldehyde in the chloroplast. phenethylamine:oxygen oxidoreductase (deaminating) (EC 1.4.3.21, 1.4.3.4), encoded by rbcL_GeneID:71437919_ribulose. Evidence and GPR from Uniprot or BRENDA
- Nicotinamide adenine dinucleotide phosphate - reduced + O2, oxygen + H+, proton + N,N-Dimethylaniline -> H2O, water + Nicotinamide adenine dinucleotide phosphate + N,N-Dimethylaniline N-oxide in the chloroplast. N,N-dimethylaniline,NADPH:oxygen oxidoreductase (N-oxide-forming) (EC 1.14.13.8), encoded by lcl_NC_052239.1_prot_XP_038708961.1_63 or lcl_NC_052239.1_prot_XP_038708962.1_64 or lcl_NC_052244.1_prot_XP_038720503.1_2740 or lcl_NC_052245.1_prot_XP_038722288.1_1975 or lcl_NC_052249.1_prot_XP_038684117.1_1849 or lcl_NC_052249.1_prot_XP_038684118.1_1850. Evidence and GPR from Uniprot or BRENDA
- H2O, water + O2, oxygen + H+, proton + Cadaverine -> Ammonia + Hydrogen peroxide + 5-Aminopentanal in the chloroplast. diamine oxidase (EC 1.4.3.21), encoded by rbcL_GeneID:71437919_ribulose. Evidence and GPR from Uniprot or BRENDA
- H2O, water + O2, oxygen + H+, proton + D-Amino acid -> Ammonia + Hydrogen peroxide + 2-Oxo acid in the chloroplast. D-amino-acid:oxygen oxidoreductase (deaminating) (EC 1.4.3.3), encoded by Potri.005G060500 or Potri.003G041100. Evidence and GPR from Uniprot or BRENDA
- H2O, water + Methyl-2-alpha-L-fucopyranosyl-beta-D-galactoside -> L-Fucose + Methyl beta-D-galactoside in the chloroplast. 2-alpha-L-fucopyranosyl-beta-D-galactoside fucohydrolase (EC 3.2.1.63), encoded by Potri.001G299000 or Potri.009G093500 or Potri.001G298900 or Potri.009G093800 or Potri.009G093900. Evidence and GPR from Uniprot or BRENDA
- H2O, water + Sugar phosphate -> Orthophosphate + Sugar in the chloroplast. sugar-phosphate phosphohydrolase (EC 3.1.3.23), encoded by Potri.015G088500 or Potri.018G057500. Evidence and GPR from Uniprot or BRENDA
- H2O, water + O-Acetyl-ADP-ribose -> Acetate + H+, proton + ADP-ribose in the chloroplast. O-acetyl-ADP-D-ribose carboxylesterase (EC 3.1.1.106), encoded by Potri.013G092700. Evidence and GPR from Uniprot or BRENDA
- Nicotinamide adenine dinucleotide + 3-Methylbutanol <-> Nicotinamide adenine dinucleotide - reduced + H+, proton + 3-Methylbutanal in the chloroplast. 3-methylbutanol:NAD(P) oxidoreductase (EC 1.1.1.265), encoded by lcl_NC_052237.1_prot_XP_038702670.1_1072 or lcl_NC_052241.1_prot_XP_038713809.1_209. Evidence and GPR from Uniprot or BRENDA
- O2, oxygen + H+, proton + Phenylpyruvate -> CO2, carbon dioxide + 2-Hydroxyphenylacetate in the chloroplast. phenylpyruvate:oxygen oxidoreductase (hydroxylating,decarboxylating) (EC 1.13.11.27), encoded by GRMZM2G081268_T02.CDS or GRMZM2G081268_T01.CDS or GRMZM2G076006_T02.CDS or GRMZM2G081268_T03.CDS or GRMZM2G076006_T01.CDS or GRMZM2G076006_T03.CDS or GRMZM2G088396_T01.CDS or GRMZM2G181192_T03.CDS or GRMZM2G181192_T02.CDS or GRMZM2G181192_T01.CDS or GRMZM2G310172_T01.CDS or GRMZM2G374213_T01.CDS. Evidence and GPR from Uniprot or BRENDA
- Glutamine + H+, proton + Phenylpyruvate <-> Phenylalanine + 2-Oxoglutaramate in the chloroplast. L-glutamine:phenylpyruvate aminotransferase (EC 2.6.1.64), encoded by unknown gene. Evidence and GPR from Uniprot or BRENDA
- H+, proton + Phenylpyruvate <-> 2-Hydroxy-3-phenylpropenoate in the chloroplast. phenylpyruvate keto-enol-isomerase (EC 5.3.2.1), encoded by Potri.T092400 or Potri.016G127300 or Potri.016G126700 or Potri.006G104500 or Potri.006G104800 or Potri.T091800 or Potri.006G104600 or Potri.016G126600 or Potri.T091950 or Potri.T091700 or Potri.006G075100 or Potri.016G126500 or Potri.018G142000 or Potri.016G126800. Evidence and GPR from Uniprot or BRENDA
- Nicotinamide adenine dinucleotide phosphate - reduced + H+, proton + Cinnamaldehyde <-> Nicotinamide adenine dinucleotide phosphate + Cinnamyl alcohol in the chloroplast. cinnamyl-alcohol:NADP+ oxidoreductase (EC 1.1.1.195), encoded by Potri.005G243700 or Potri.016G078300 or Potri.009G063400 or Potri.009G057700 or Potri.009G057800 or Potri.001G256400 or Potri.009G057500 or Potri.T161300 or Potri.016G023300 or Potri.009G063300 or Potri.T149300 or Potri.006G199100 or Potri.007G049200 or Potri.001G300000 or Potri.016G065300 or Potri.006G024250 or Potri.009G062800 or Potri.001G268600 or Potri.009G052000 or Potri.009G095800 or Potri.009G057600 or Potri.009G063100 or Potri.009G062901. Evidence and GPR from Uniprot or BRENDA
- H2O, water + Anandamide -> Arachidonate + Ethanolamine in the chloroplast. fatty acylamide amidohydrolase (EC 3.5.1.99), encoded by Potri.001G285900 or Potri.005G070300 or Potri.007G098600. Evidence and GPR from Uniprot or BRENDA
- L-Methionine + Glyoxylate -> Glycine + 4-Methylthio-2-oxobutanoic acid in the chloroplast. L-methionine:glyoxylate aminotransferase (EC 2.6.1.73), encoded by lcl_NC_052236.1_prot_XP_038701399.1_149 or lcl_NC_052236.1_prot_XP_038701400.1_148. Evidence and GPR from Uniprot or BRENDA
- Nicotinamide adenine dinucleotide + Dihydrosanguinarine <-> Nicotinamide adenine dinucleotide - reduced + Sanguinarine in the chloroplast. dihydrosanguinarine:NAD+ oxidoreductase (EC 1.3.1.107), encoded by LOC119989110.
- Nicotinamide adenine dinucleotide phosphate + Dihydrosanguinarine <-> Nicotinamide adenine dinucleotide phosphate - reduced + Sanguinarine in the chloroplast. dihydrosanguinarine:NADP+ oxidoreductase (EC 1.3.1.107), encoded by LOC119989110.
- Nicotinamide adenine dinucleotide + Dihydrochelirubine <-> Nicotinamide adenine dinucleotide - reduced + Chelirubine in the chloroplast. dihydrochelirubine:NAD+ oxidoreductase (EC 1.3.1.107), encoded by LOC119989110.
- Nicotinamide adenine dinucleotide phosphate + Dihydrochelirubine <-> Nicotinamide adenine dinucleotide phosphate - reduced + Chelirubine in the chloroplast. dihydrochelirubine:NADP+ oxidoreductase (EC 1.3.1.107), encoded by LOC119989110.
- Nicotinamide adenine dinucleotide + cis-2,3-Dihydrodiol 1,1,1-trichloro-2,2-bis(4'-chlorophenyl)ethane -> Nicotinamide adenine dinucleotide - reduced + H+, proton + 2,3-Dihydroxy-1,1,1-trichloro-2,2-bis(4'-chlorophenyl)ethane in the chloroplast. rxn03567 (EC 1.3.1.-), encoded by lcl_NC_052237.1_prot_XP_038703339.1_735 or lcl_NC_052237.1_prot_XP_038703550.1_1241 or lcl_NC_052237.1_prot_XP_038704261.1_211 or lcl_NC_052242.1_prot_XP_038716628.1_249 or lcl_NC_052252.1_prot_XP_038689371.1_834 or lcl_NC_052252.1_prot_XP_038689801.1_257. Imported from aragem model, gpr from Uniprot
- Nicotinamide adenine dinucleotide phosphate + cis-2,3-Dihydrodiol 1,1,1-trichloro-2,2-bis(4'-chlorophenyl)ethane -> Nicotinamide adenine dinucleotide phosphate - reduced + H+, proton + 2,3-Dihydroxy-1,1,1-trichloro-2,2-bis(4'-chlorophenyl)ethane in the chloroplast. rxn03568 (EC 1.3.1.-), encoded by lcl_NC_052237.1_prot_XP_038703339.1_735 or lcl_NC_052237.1_prot_XP_038703550.1_1241 or lcl_NC_052237.1_prot_XP_038704261.1_211 or lcl_NC_052242.1_prot_XP_038716628.1_249 or lcl_NC_052252.1_prot_XP_038689371.1_834 or lcl_NC_052252.1_prot_XP_038689801.1_257. Imported from aragem model, gpr from Uniprot
- 2 Geranylgeranyl_diphosphate -> 2 Diphosphate, Pyrophosphate + all-trans-Phytoene in the chloroplast. geranylgeranyl-diphosphate:geranylgeranyl-diphosphate geranylgeranyltransferase (EC 2.5.1.32), encoded by LOC119987222 or lcl_NC_052244.1_prot_XP_038719813.1_1030. Imported from aragem model, gpr from Uniprot
- Diphosphate, Pyrophosphate + all-trans-Octaprenyl diphosphate -> [PR0101] Isopentenyl_diphosphate + all-trans-Heptaprenyl diphosphate in the chloroplast. rxn12008 (EC 2.5.1.-), encoded by lcl_NC_052250.1_prot_XP_038686531.1_773 or lcl_NC_052250.1_prot_XP_038686532.1_772 or lcl_NC_052250.1_prot_XP_038686533.1_774. Imported from aragem model, gpr from Uniprot
- [PR0101] Isopentenyl_diphosphate + all-trans-Octaprenyl diphosphate -> Diphosphate, Pyrophosphate + all-trans-Nonaprenyl diphosphate in the chloroplast. (E)-octaprenyl-diphosphate:isopentenyl-diphosphate octaprenyltranstransferase (EC 2.5.1.-), encoded by lcl_NC_052250.1_prot_XP_038686531.1_773 or lcl_NC_052250.1_prot_XP_038686532.1_772 or lcl_NC_052250.1_prot_XP_038686533.1_774. Imported from aragem model, gpr from Uniprot
- [PR0101] Isopentenyl_diphosphate + all-trans-Pentaprenyl diphosphate -> Diphosphate, Pyrophosphate + all-trans-Hexaprenyl diphosphate in the chloroplast. PPTT (EC 2.5.1.-), encoded by lcl_NC_052250.1_prot_XP_038686531.1_773 or lcl_NC_052250.1_prot_XP_038686532.1_772 or lcl_NC_052250.1_prot_XP_038686533.1_774. Imported from aragem model, gpr from Uniprot
- [PR0101] Isopentenyl_diphosphate + all-trans-Hexaprenyl diphosphate -> Diphosphate, Pyrophosphate + all-trans-Heptaprenyl diphosphate in the chloroplast. trans-hexaprenyltranstransferase (EC 2.5.1.-), encoded by lcl_NC_052250.1_prot_XP_038686531.1_773 or lcl_NC_052250.1_prot_XP_038686532.1_772 or lcl_NC_052250.1_prot_XP_038686533.1_774. Imported from aragem model, gpr from Uniprot
- [PR0101] Isopentenyl_diphosphate + di-trans,poly-cis-Octaprenyl diphosphate -> Diphosphate, Pyrophosphate + di-trans,poly-cis-Nonaprenyl diphosphate in the chloroplast. ditrans,pentacis-octaprenyl-diphosphate:isopentenyl-diphosphate octaprenylcistransferase (EC 2.5.1.-), encoded by lcl_NC_052250.1_prot_XP_038686531.1_773 or lcl_NC_052250.1_prot_XP_038686532.1_772 or lcl_NC_052250.1_prot_XP_038686533.1_774. Imported from aragem model, gpr from Uniprot
- [PR0101] Isopentenyl_diphosphate + di-trans,poly-cis-Nonaprenyl diphosphate -> Diphosphate, Pyrophosphate + di-trans,poly-cis-Decaprenyl diphosphate in the chloroplast. ditrans,hexacis-nonaprenyl-diphosphate:isopentenyl-diphosphate nonaprenylcistransferase (EC 2.5.1.-), encoded by lcl_NC_052250.1_prot_XP_038686531.1_773 or lcl_NC_052250.1_prot_XP_038686532.1_772 or lcl_NC_052250.1_prot_XP_038686533.1_774. Imported from aragem model, gpr from Uniprot
- [PR0101] Isopentenyl_diphosphate + di-trans,poly-cis-Decaprenyl diphosphate -> Diphosphate, Pyrophosphate + di-trans,poly-cis-Undecaprenyl diphosphate in the chloroplast. di-trans,poly-cis-decaprenyl-diphosphate:isopentenyl-diphosphate undecaprenylcistransferase (EC 2.5.1.-), encoded by lcl_NC_052250.1_prot_XP_038686531.1_773 or lcl_NC_052250.1_prot_XP_038686532.1_772 or lcl_NC_052250.1_prot_XP_038686533.1_774. Imported from aragem model, gpr from Uniprot
- [PR0101] Isopentenyl_diphosphate + di-trans,poly-cis-Heptaprenyl diphosphate -> Diphosphate, Pyrophosphate + di-trans,poly-cis-Octaprenyl diphosphate in the chloroplast. ditrans,tetracis-heptaprenyl-diphosphate:isopentenyl-diphosphate heptaprenylcistransferase (EC 2.5.1.-), encoded by lcl_NC_052250.1_prot_XP_038686531.1_773 or lcl_NC_052250.1_prot_XP_038686532.1_772 or lcl_NC_052250.1_prot_XP_038686533.1_774. Imported from aragem model, gpr from Uniprot
- [PR0101] Isopentenyl_diphosphate + di-trans,poly-cis-Hexaprenyl diphosphate -> Diphosphate, Pyrophosphate + di-trans,poly-cis-Heptaprenyl diphosphate in the chloroplast. ditrans,tricis-hexaprenyl-diphosphate:isopentenyl-diphosphate hexaprenylcistransferase (EC 2.5.1.-), encoded by lcl_NC_052250.1_prot_XP_038686531.1_773 or lcl_NC_052250.1_prot_XP_038686532.1_772 or lcl_NC_052250.1_prot_XP_038686533.1_774. Imported from aragem model, gpr from Uniprot
- [PR0101] Isopentenyl_diphosphate + di-trans,poly-cis-Pentaprenyl diphosphate -> Diphosphate, Pyrophosphate + di-trans,poly-cis-Hexaprenyl diphosphate in the chloroplast. ditrans,dicis-pentaprenyl-diphosphate:isopentenyl-diphosphate pentaprenylcistransferase (EC 2.5.1.-), encoded by lcl_NC_052250.1_prot_XP_038686531.1_773 or lcl_NC_052250.1_prot_XP_038686532.1_772 or lcl_NC_052250.1_prot_XP_038686533.1_774. Imported from aragem model, gpr from Uniprot
- [PR0101] Isopentenyl_diphosphate + trans,trans,cis-Geranylgeranyl diphosphate -> Diphosphate, Pyrophosphate + di-trans,poly-cis-Pentaprenyl diphosphate in the chloroplast. trans,trans,cis-geranylgeranyl-diphosphate:isopentenyl-diphosphate geranylgeranylcistransferase; (EC 2.5.1.-), encoded by lcl_NC_052250.1_prot_XP_038686531.1_773 or lcl_NC_052250.1_prot_XP_038686532.1_772 or lcl_NC_052250.1_prot_XP_038686533.1_774. Imported from aragem model, gpr from Uniprot
- D-Ribose 5-phosphate + Aminofructose 6-phosphate <-> Sedoheptulose 7-phosphate + Iminoerythrose 4-phosphate in the chloroplast. sedoheptulose-7-phosphate:D-glyceraldehyde-3-phosphate glycolaldehydetransferase; (EC 2.2.1.1), encoded by LOC119982454 or LOC119984335 or lcl_NC_052248.1_prot_XP_038681762.1_840 or lcl_NC_052249.1_prot_XP_038684162.1_544.
- Adenosine 5-triphosphate + Sedoheptulose 7-phosphate -> Adenosine 5-diphosphate + H+, proton + Sedoheptulose 1,7-bisphosphate in the chloroplast. ATP:Sedoheptulose 7-phosphate 1-phosphotransferase (EC 2.7.1.11), encoded by LOC119985792 or LOC119995366 or LOC119996636 or LOC120012760.
- L-Selenocysteine + O-Acetyl-L-homoserine -> Acetate + H+, proton + L-Selenocystathionine in the chloroplast. O-acetylhomoserine succinate-lyase (adding cysteine) (EC 2.5.1.48), encoded by LOC120016145. Imported from aragem model, gpr from Uniprot
- alpha-Amino acid -> Ammonia + 2-Oxo acid in the chloroplast. rxn07054 (EC 4.3.1.17, 4.3.1.18, 4.3.1.19, 4.3.1.20), encoded by LOC120012895. Evidence and GPR from Uniprot or BRENDA
- Peptidylproline (omega=180) <-> Peptidylproline (omega=0) in the chloroplast. Peptidylproline cis-trans-isomerase (EC 5.2.1.8), encoded by LOC119984718 or LOC119992154 or LOC120000246 or LOC120016621.
- Nicotinamide adenine dinucleotide phosphate + 5-Methyltetrahydrofolate -> Nicotinamide adenine dinucleotide phosphate - reduced + 3 H+, proton + 5,10-Methylenetetrahydrofolate in the chloroplast. 5-methyltetrahydrofolate:NADP+ oxidoreductase (EC 1.5.1.20, 1.5.1.53), encoded by unknown gene. Evidence and GPR from Uniprot or BRENDA
- Nicotinamide adenine dinucleotide phosphate + 5,10-Methylenetetrahydrofolate <-> Nicotinamide adenine dinucleotide phosphate - reduced + 5,10-Methenyltetrahydrofolate in the chloroplast. 5,10-methylenetetrahydrofolate:NADP+ oxidoreductase (EC 1.5.1.5), encoded by LOC120004432.
- L-Valine + (S)-3-Methyl-2-oxopentanoic acid -> H+, proton + 3-Methyl-2-oxobutanoate + L-Isoleucine in the chloroplast. valine:(S)-3-methyl-2-oxopentanoate aminotransferase (EC 2.6.1.32), encoded by unknown gene. Evidence and GPR from Uniprot or BRENDA
- Adenosine 5-triphosphate + 2 D-Alanine -> Adenosine 5-diphosphate + Orthophosphate + H+, proton + D-Alanyl-D-alanine in the chloroplast. D-alanine:D-alanine ligase (ADP-forming) (EC 6.3.2.4), encoded by unknown gene. Evidence and GPR from Uniprot or BRENDA
- 2-Acetolactate -> 3-Hydroxy-3-methyl-2-oxobutanoic acid in the chloroplast. 2-acetolactate methylmutase (EC 5.4.99.3), encoded by GRMZM2G004382_T02.CDS or GRMZM2G004382_T01.CDS. Evidence and GPR from Uniprot or BRENDA
- 4-Hydroxy-2-oxo-heptanedioate -> Pyruvate + H+, proton + Succinate semialdehyde in the chloroplast. 4-hydroxy-2-oxo-heptandioate succinate-semialdehyde-lyase (pyruvate-forming) (EC 4.1.2.52), no gene assigned. Evidence and GPR from Uniprot or BRENDA
- L-Alanyl-D-glutamate -> L-Alanyl-L-glutamate in the chloroplast. L-alanyl-D-glutamate epimerase (EC 5.1.1.20), encoded by Potri.012G054200. Evidence and GPR from Uniprot or BRENDA
- O2, oxygen + S-Sulfanylglutathione -> S-Sulfinatoglutathione in the chloroplast. R11946 (EC 1.13.11.18), encoded by Potri.005G204800 or Potri.001G380100. Evidence and GPR from Uniprot or BRENDA
- Nicotinamide adenine dinucleotide phosphate + 1-Palmitoylglycerol 3-phosphate -> Nicotinamide adenine dinucleotide phosphate - reduced + H+, proton + Palmitoylglycerone phosphate in the chloroplast. 1-palmitoylglycerol-3-phosphate:NADP+ oxidoreductase (EC 1.1.1.101), encoded by Potri.007G007300 or Potri.005G080900 or Potri.007G086600. Evidence and GPR from Uniprot or BRENDA
- UDP-Glucose + Scopoletin -> Uridine diphosphate + H+, proton + Scopolin in the chloroplast. UDPglucose:scopoletin O-beta-D-glucosyltransferase (EC 2.4.1.128), encoded by Potri.005G008100 or Potri.001G303700 or Potri.001G303000 or Potri.009G098966 or Potri.005G036100 or Potri.009G098400 or Potri.001G303600 or Potri.014G024900 or Potri.001G303200 or Potri.001G302300 or Potri.001G302400 or Potri.009G099032 or Potri.001G303300. Evidence and GPR from Uniprot or BRENDA
- UDP-Glucose + Salicyl alcohol -> Uridine diphosphate + H+, proton + Salicin in the chloroplast. UDPglucose:salicyl-alcohol beta-D-glucosyltransferase (EC 2.4.1.172), no gene assigned. Evidence and GPR from Uniprot or BRENDA
- Agmatine + p-Coumaroyl-CoA -> Coenzyme A + 4 H+, proton + p-Coumaroylagmatine in the chloroplast. 4-coumaroyl-CoA:agmatine N4-coumaroyltransferase (EC 2.3.1.64), no gene assigned. Evidence and GPR from Uniprot or BRENDA
- Nicotinamide adenine dinucleotide + Lysine -> Nicotinamide adenine dinucleotide - reduced + Ammonia + H+, proton + (S)-2,3,4,5-Tetrahydropyridine-2-carboxylate in the chloroplast. L-lysine:NAD+ 6-oxidoreductase (deaminating) (EC 1.4.1.18), no gene assigned. Evidence and GPR from Uniprot or BRENDA
- Prostaglandin H2 -> Prostaglandin E2 in the chloroplast. (5Z,13E)-(15S)-9alpha,11alpha-epidioxy-15-hydroxyprosta-5,13- dienoate E-isomerase (EC 5.3.99.3), encoded by Potri.005G242500 or Potri.002G019100 or Potri.012G046600 or Potri.015G038300. Evidence and GPR from Uniprot or BRENDA
- Prostaglandin H2 -> Thromboxane A2 in the chloroplast. (5Z,13E)-(15S)-9alpha,11alpha-epidioxy-15-hydroxyprosta-5,13-thromboxane-A2-isomerase (EC 5.3.99.5), encoded by Potri.006G226700 or Potri.018G062100. Evidence and GPR from Uniprot or BRENDA
- Anthranilate + Benzoyl-CoA -> Coenzyme A + 3 H+, proton + N-Benzoylanthranilate in the chloroplast. benzoyl-CoA:anthranilate N-benzoyltransferase (EC 2.3.1.144), no gene assigned. Evidence and GPR from Uniprot or BRENDA
- [FA0705] CoA 2:0 [Acetyl coenzyme A] + Kanamycin B -> Coenzyme A + N6'-Acetylkanamycin-B in the chloroplast. acetyl-CoA:kanamycin-B N6'-acetyltransferase (EC 2.3.1.82), encoded by Potri.007G054200 or Potri.008G039300 or Potri.010G144700. Evidence and GPR from Uniprot or BRENDA

Genes: LOC120007672, At1g32440, At3g22960, lcl_NC_052239.1_prot_XP_038709068.1_103, lcl_NC_052239.1_prot_XP_038709069.1_101, lcl_NC_052249.1_prot_XP_038684539.1_1817, LOC119985792, LOC119995366, LOC119996636, LOC120012760, LOC120004432, LOC119983836, LOC120000092, LOC120004521, LOC120013872, LOC120015063, lcl_NC_052239.1_prot_XP_038709815.1_743, lcl_NC_052244.1_prot_XP_038721761.1_2025, lcl_NC_052245.1_prot_XP_038723198.1_724, lcl_NC_052248.1_prot_XP_038681327.1_1462, lcl_NC_052249.1_prot_XP_038683493.1_1145, LOC119993038, LOC120009244, LOC120010740, lcl_NC_052242.1_prot_XP_038715670.1_1588, lcl_NC_052243.1_prot_XP_038717492.1_945, LOC120000782, LOC120011417, lcl_NC_052237.1_prot_XP_038704839.1_1564, lcl_NC_052237.1_prot_XP_038704840.1_1565, lcl_NC_052243.1_prot_XP_038718452.1_1653, LOC119984320, LOC119992974, LOC120003889, lcl_NC_052234.1_prot_XP_038695759.1_1014, lcl_NC_052234.1_prot_XP_038695768.1_1015, lcl_NC_052234.1_prot_XP_038695775.1_1016, lcl_NC_052236.1_prot_XP_038701775.1_1066, lcl_NC_052236.1_prot_XP_038701776.1_1067, lcl_NC_052239.1_prot_XP_038708960.1_62, lcl_NC_052239.1_prot_XP_038708961.1_63, lcl_NC_052239.1_prot_XP_038708962.1_64, lcl_NC_052249.1_prot_XP_038684116.1_1848, lcl_NC_052249.1_prot_XP_038684117.1_1849, lcl_NC_052249.1_prot_XP_038684118.1_1850, LOC119997035, LOC119989110, LOC120002997, lcl_NC_052233.1_prot_XP_038723528.1_945, lcl_NC_052233.1_prot_XP_038723533.1_946, lcl_NC_052233.1_prot_XP_038723542.1_947, lcl_NC_052240.1_prot_XP_038711374.1_814, lcl_NC_052240.1_prot_XP_038711375.1_815, lcl_NC_052244.1_prot_XP_038721373.1_2807, lcl_NC_052245.1_prot_XP_038722680.1_2044, lcl_NC_052251.1_prot_XP_038688157.1_94, lcl_NC_052235.1_prot_XP_038700141.1_462, lcl_NC_052254.1_prot_XP_038696680.1_1614, lcl_NC_052240.1_prot_XP_038711141.1_311, lcl_NC_052252.1_prot_XP_038688451.1_2219, LOC120015369, lcl_NC_052238.1_prot_XP_038707580.1_2188, LOC120001825, LOC119984732, LOC120014864, lcl_NC_052237.1_prot_XP_038703339.1_735, lcl_NC_052237.1_prot_XP_038703550.1_1241, lcl_NC_052237.1_prot_XP_038704261.1_211, lcl_NC_052242.1_prot_XP_038716628.1_249, lcl_NC_052252.1_prot_XP_038689371.1_834, lcl_NC_052252.1_prot_XP_038689801.1_257, LOC119997232, lcl_NC_052250.1_prot_XP_038686531.1_773, lcl_NC_052250.1_prot_XP_038686532.1_772, lcl_NC_052250.1_prot_XP_038686533.1_774, LOC120010629, LOC119987222, lcl_NC_052244.1_prot_XP_038719813.1_1030, lcl_NC_052243.1_prot_XP_038718214.1_1302, lcl_NC_052243.1_prot_XP_038718215.1_1303, LOC119981229, LOC120013144, LOC120014872, LOC119995203, LOC119982454, LOC119984335, lcl_NC_052248.1_prot_XP_038681762.1_840, lcl_NC_052249.1_prot_XP_038684162.1_544, LOC119993209, LOC119996629, LOC119991014, LOC120000461, LOC120008884, lcl_NC_052242.1_prot_XP_038715184.1_678, LOC119998506, LOC120013452, lcl_NC_052236.1_prot_XP_038701786.1_1016, lcl_NC_052244.1_prot_XP_038721186.1_756, LOC120016145, LOC119981288, LOC119996290, LOC120016475, LOC120012895, LOC119986214, LOC120003378, LOC119987056, LOC119984718, LOC119992154, LOC120000246, LOC120016621, lcl_NC_052252.1_prot_XP_038691218.1_2213, lcl_NC_052252.1_prot_XP_038691219.1_2214, lcl_NC_052252.1_prot_XP_038691771.1_1355, lcl_NC_052236.1_prot_XP_038701399.1_149, lcl_NC_052236.1_prot_XP_038701400.1_148, rbcL_GeneID:71437919_ribulose, lcl_NC_052244.1_prot_XP_038720503.1_2740, lcl_NC_052245.1_prot_XP_038722288.1_1975, lcl_NC_052237.1_prot_XP_038702670.1_1072, lcl_NC_052241.1_prot_XP_038713809.1_209, GRMZM2G081268_T02.CDS, GRMZM2G081268_T01.CDS, GRMZM2G076006_T02.CDS, GRMZM2G081268_T03.CDS, GRMZM2G076006_T01.CDS, GRMZM2G076006_T03.CDS, GRMZM2G088396_T01.CDS, GRMZM2G181192_T03.CDS, GRMZM2G181192_T02.CDS, GRMZM2G181192_T01.CDS, GRMZM2G310172_T01.CDS, GRMZM2G374213_T01.CDS, GRMZM2G004382_T02.CDS, GRMZM2G004382_T01.CDS, Potri.006G102000, Potri.016G119300, Potri.012G054200, Potri.T092400, Potri.016G127300, Potri.016G126700, Potri.006G104500, Potri.006G104800, Potri.T091800, Potri.006G104600, Potri.016G126600, Potri.T091950, Potri.T091700, Potri.006G075100, Potri.016G126500, Potri.018G142000, Potri.016G126800, Potri.005G204800, Potri.001G380100, Potri.007G007300, Potri.005G080900, Potri.007G086600, Potri.005G060500, Potri.003G041100, Potri.005G008100, Potri.001G303700, Potri.001G303000, Potri.009G098966, Potri.005G036100, Potri.009G098400, Potri.001G303600, Potri.014G024900, Potri.001G303200, Potri.001G302300, Potri.001G302400, Potri.009G099032, Potri.001G303300, Potri.001G299000, Potri.009G093500, Potri.001G298900, Potri.009G093800, Potri.009G093900, Potri.015G088500, Potri.018G057500, Potri.013G092700, Potri.001G285900, Potri.005G070300, Potri.007G098600, Potri.005G242500, Potri.002G019100, Potri.012G046600, Potri.015G038300, Potri.006G226700, Potri.018G062100, Potri.005G243700, Potri.016G078300, Potri.009G063400, Potri.009G057700, Potri.009G057800, Potri.001G256400, Potri.009G057500, Potri.T161300, Potri.016G023300, Potri.009G063300, Potri.T149300, Potri.006G199100, Potri.007G049200, Potri.001G300000, Potri.016G065300, Potri.006G024250, Potri.009G062800, Potri.001G268600, Potri.009G052000, Potri.009G095800, Potri.009G057600, Potri.009G063100, Potri.009G062901, Potri.007G054200, Potri.008G039300, Potri.010G144700